BtaSBML2964 (kaist-sbml/BtaSBML2964): Bile acid biosynthesis (part 1 of 2)
Organism: Homo sapiens
239 reactions and 84 genes.

1. cholesterol,NADPH-hemoprotein reductase:oxygen oxidoreductase (7alpha-hydroxylating), EC 1.14.13.17
   cholesterol + H+ + NADPH + O2 → 7alpha-hydroxycholesterol + H2O + NADP+  (endoplasmic reticulum)
   Genes: CYP7A1
   Evidence: PMID 1591235, 2106520, 7288293

2. 7alpha-Hydroxycholesterol:NAD+ 3-oxidoreductase, EC 1.1.1.181
   7alpha-hydroxycholesterol + NAD+ → 7alpha-hydroxycholest-4-en-3-one + H+ + NADH  (endoplasmic reticulum)
   Genes: HSD3B7

3. Cholest-5-Ene-3Beta, 7Alpha-Diol:NAD+ 3-Oxidoreductase Bile Acid Biosynthesis, EC 1.1.1.181
   25-hydroxycholesterol + NADP+ ⇌ 7alpha-hydroxycholest-4-en-3-one + H+ + NADPH  (endoplasmic reticulum)
   Genes: HSD3B7
   Evidence: PMID 12679481

4. Cholest-5-ene-3beta,7alpha-diol:NAD+ 3-oxidoreductase, EC 1.1.1.181
   7alpha-hydroxycholesterol + NADP+ → 7alpha-hydroxycholest-4-en-3-one + H+ + NADPH  (endoplasmic reticulum)
   Genes: HSD3B7
   Evidence: PMID 12679481

5. 7alpha-Hydroxy-5beta-cholestan-3-one:NADP+ delta4-oxidoreductase, EC 1.3.1.3, 1.3.99.6
   7alpha,12alpha-dihydroxycholest-4-en-3-one + H+ + NADPH → 7alpha,12alpha-dihydroxy-5beta-cholestan-3-one + NADP+  (cytosol)
   Genes: AKR1D1
   Evidence: PMID 7508385

6. 3alpha,7alpha,12alpha-Trihydroxy-5beta-cholestane:NAD+ oxidoreductase (B-specific), EC 1.1.1.50
   7alpha,12alpha-dihydroxy-5beta-cholestan-3-one + H+ + NADH → 5beta-cholestan-3alpha,7alpha,12alpha-triol + NAD+  (cytosol)
   Genes: AKR1C4
   Evidence: PMID 1591235, 3459552

7. MAR01604, EC 1.14.13.15
   5beta-cholestan-3alpha,7alpha,12alpha-triol + H+ + NADPH + O2 → 5beta-cholestane-3alpha,7alpha,12alpha,26-tetrol + H2O + NADP+  (cytosol)
   Genes: CYP27A1
   Evidence: PMID 1591235, 271969, 4026854, 7077149

8. MAR01608, EC 1.14.13.15
   5beta-cholestane-3alpha,7alpha,12alpha,26-tetrol + NAD+ → 3alpha,7alpha,12alpha-trihydroxy-5beta-cholestan-26-al + H+ + NADH  (cytosol)
   Genes: CYP27A1
   Evidence: PMID 1591235, 6338006

9. 3alpha,7alpha,12alpha-Trihydroxy-5beta-cholestan-26-al:NAD+ 26-oxidoreductase, EC 1.14.13.15
   3alpha,7alpha,12alpha-trihydroxy-5beta-cholestan-26-al + H2O + NAD+ → 3alpha,7alpha,12alpha-trihydroxy-5beta-cholestanate + 2 H+ + NADH  (cytosol)
   Genes: CYP27A1
   Evidence: PMID 1591235, 5723340, 5914340

10. 3alpha,7alpha,12alpha-trihydroxy-5beta-cholestanoate:CoA ligase (AMP-forming), EC 6.2.1.7
   3alpha,7alpha,12alpha-trihydroxy-5beta-cholestanate + ATP + CoA → 25(R)THCA-CoA + AMP + PPi  (cytosol)
   Genes: SLC27A2 or SLC27A5
   Evidence: PMID 10479480, 10749848, 11980911

11. MAR03210
   H2O + NADP+ + 3alpha,7alpha,12alpha-trihydroxy-5beta-cholestan-27-al ⇌ 3alpha,7alpha,12alpha-trihydroxy-5beta-cholestanate + 2 H+ + NADPH  (cytosol)
   Evidence: PMID 9210654, 9660774

12. Aldehyde Dehydrogenase (NAD+), EC 1.2.1.3
   3alpha,7alpha,12alpha-trihydroxy-5beta-cholestanate + 2 H+ + NADH ⇌ H2O + NAD+ + 3alpha,7alpha,12alpha-trihydroxy-5beta-cholestan-27-al  (cytosol)
   Genes: ALDH9A1 or ALDH3A1
   Evidence: PMID 1591235

13. MAR03774
   5beta-cholestane-3alpha,7alpha,12alpha,27,27-pentaol ⇌ H2O + 3alpha,7alpha,12alpha-trihydroxy-5beta-cholestan-27-al  (cytosol)
   Evidence: PMID 9210654, 9660774

14. MAR01803, EC 1.14.13.15
   3alpha,7alpha,12alpha-trihydroxy-5beta-cholestan-26-al + H+ + NADH ⇌ 5beta-cholestane-3alpha,7alpha,12alpha,27-tetraol + NAD+  (cytosol)
   Genes: CYP27A1
   Evidence: PMID 9660774

15. MAR01804, EC 1.14.13.-
   5beta-cholestane-3alpha,7alpha,12alpha,27-tetraol + H+ + NADPH + O2 → 5beta-cholestane-3alpha,7alpha,12alpha,27,27-pentaol + H2O + NADP+  (cytosol)
   Genes: CYP2E1 or CYP27A1
   Evidence: PMID 9210654, 9660774

16. MAR03766
   5beta-cholestane-3alpha,7alpha,12alpha,26-tetrol + H+ + NADPH + O2 → 5beta-cholestane-3alpha,7alpha,12alpha,27,27-pentaol + H2O + NADP+  (cytosol)
   Evidence: PMID 9210654, 9660774

17. Quinine 3-Monooxygenase, EC 1.14.13.67
   5beta-cholestan-3alpha,7alpha,12alpha-triol + H+ + NADPH + O2 → H2O + NADP+ + 5beta-cholestane-3alpha,7alpha,12alpha,25-tetrol  (cytosol)
   Evidence: PMID 10706592, 11454857, 9931427

18. Quinine 3-Monooxygenase, EC 1.14.13.67
   H+ + NADPH + O2 + 5beta-cholestane-3alpha,7alpha,12alpha,25-tetrol → H2O + NADP+ + 5beta-cholestane-3alpha,7alpha,12alpha,23,25-pentol  (cytosol)
   Evidence: PMID 10706592, 11454857, 9931427

19. Quinine 3-Monooxygenase, EC 1.14.13.67
   H+ + NADPH + O2 + 5beta-cholestane-3alpha,7alpha,12alpha,25-tetrol → H2O + NADP+ + 5beta-cholestane-3alpha,7alpha,12alpha,24r,25-pentol  (cytosol)
   Evidence: PMID 10706592, 11454857, 9931427

20. Quinine 3-Monooxygenase, EC 1.14.13.67
   H+ + NADPH + O2 + 5beta-cholestane-3alpha,7alpha,12alpha,25-tetrol → H2O + NADP+ + 5beta-cholestane-3alpha,7alpha,12alpha,25,27-pentol  (cytosol)
   Evidence: PMID 10706592, 11454857, 9931427

21. 3alpha,7alpha,12alpha-Trihydroxy-5beta-cholestane:NADP+ oxidoreductase (B-specific), EC 1.1.1.50, 1.1.1.213
   7alpha,12alpha-dihydroxy-5beta-cholestan-3-one + H+ + NADPH → 5beta-cholestan-3alpha,7alpha,12alpha-triol + NADP+  (cytosol)
   Genes: AKR1C1 or AKR1C3 or AKR1C4
   Evidence: PMID 1591235, 3459552

22. MAR01605, EC 1.14.13.15
   5beta-cholestan-3alpha,7alpha,12alpha-triol + H+ + NADPH + O2 → 5beta-cholestane-3alpha,7alpha,12alpha,26-tetrol + H2O + NADP+  (mitochondria)
   Genes: CYP27A1
   Evidence: PMID 1708392, 2019602, 9660774

23. MAR01609, EC 1.14.13.15
   5beta-cholestane-3alpha,7alpha,12alpha,26-tetrol + NAD+ → 3alpha,7alpha,12alpha-trihydroxy-5beta-cholestan-26-al + H+ + NADH  (mitochondria)
   Genes: CYP27A1

24. MAR01613, EC 1.14.13.15
   3alpha,7alpha,12alpha-trihydroxy-5beta-cholestan-26-al + NADH + O2 → 3alpha,7alpha,12alpha-trihydroxy-5beta-cholestanate + H2O + NAD+  (mitochondria)
   Genes: CYP27A1

25. MAR03214
   3alpha,7alpha,12alpha-trihydroxy-5beta-cholestan-27-al + H2O + NADP+ ⇌ 3alpha,7alpha,12alpha-trihydroxy-5beta-cholestanate + 2 H+ + NADPH  (mitochondria)
   Genes: CYP27A1
   Evidence: PMID 9210654, 9660774

26. Aldehyde Dehydrogenase (NAD+), EC 1.2.1.3
   3alpha,7alpha,12alpha-trihydroxy-5beta-cholestanate + 2 H+ + NADH → 3alpha,7alpha,12alpha-trihydroxy-5beta-cholestan-27-al + H2O + NAD+  (mitochondria)
   Genes: ALDH2 or ALDH7A1 or ALDH1B1
   Evidence: PMID 1591235

27. MAR01806, EC 1.14.13.15
   3alpha,7alpha,12alpha-trihydroxy-5beta-cholestan-27-al + H+ + NADH ⇌ 5beta-cholestane-3alpha,7alpha,12alpha,27-tetraol + NAD+  (mitochondria)
   Genes: CYP27A1
   Evidence: PMID 9660774

28. MAR01802, EC 1.14.13.-
   5beta-cholestan-3alpha,7alpha,12alpha-triol + H+ + NADPH + O2 ⇌ 5beta-cholestane-3alpha,7alpha,12alpha,27-tetraol + H2O + NADP+  (mitochondria)
   Genes: CYP2E1 or CYP27A1
   Evidence: PMID 9660774, 9660774, 9210654

29. MAR01805, EC 1.14.13.-
   5beta-cholestane-3alpha,7alpha,12alpha,27-tetraol + H+ + NADPH + O2 → 5beta-cholestane-3alpha,7alpha,12alpha,27,27-pentaol + H2O + NADP+  (mitochondria)
   Genes: CYP2E1 or CYP27A1
   Evidence: PMID 9210654, 9660774

30. MAR01807, EC 1.14.13.15
   3alpha,7alpha,12alpha-trihydroxy-5beta-cholestan-27-al + H2O ⇌ 5beta-cholestane-3alpha,7alpha,12alpha,27,27-pentaol  (mitochondria)
   Genes: CYP27A1
   Evidence: PMID 9210654, 9660774

31. MAR03209, EC 1.14.13.67
   5beta-cholestane-3alpha,7alpha,12alpha,26-tetrol + NAD+ ⇌ 3alpha,7alpha,12alpha-trihydroxy-5beta-cholestan-27-al + H+ + NADH  (mitochondria)
   Genes: CYP27A1
   Evidence: PMID 9660774

32. MAR01614, EC 1.14.13.15
   3alpha,7alpha,12alpha-trihydroxy-5beta-cholestan-26-al + NADPH + O2 → 3alpha,7alpha,12alpha-trihydroxy-5beta-cholestanate + H2O + NADP+  (mitochondria)
   Genes: CYP27A1
   Evidence: PMID 1708392, 9660774

33. MAR01610, EC 1.14.13.15
   5beta-cholestane-3alpha,7alpha,12alpha,26-tetrol + NADP+ → 3alpha,7alpha,12alpha-trihydroxy-5beta-cholestan-26-al + H+ + NADPH  (mitochondria)
   Genes: CYP27A1
   Evidence: PMID 1708392, 9660774

34. MAR03768
   5beta-cholestane-3alpha,7alpha,12alpha,26-tetrol + H+ + NADPH + O2 → 5beta-cholestane-3alpha,7alpha,12alpha,27,27-pentaol + H2O + NADP+  (mitochondria)
   Genes: CYP27A1
   Evidence: PMID 9210654, 9660774

35. 3alpha,7alpha,12alpha-trihydroxy-5beta-cholestanoate:CoA ligase (AMP-forming), EC 6.2.1.7
   3alpha,7alpha,12alpha-trihydroxy-5beta-cholestanate + ATP + CoA → 25(R)THCA-CoA + AMP + PPi  (endoplasmic reticulum)
   Genes: SLC27A2 or SLC27A5
   Evidence: PMID 10198260, 3183523, 8301225

36. Alpha-Methylacyl Coenzyme A Racemase, EC 5.1.99.4
   25(R)THCA-CoA → 25(S)THCA-CoA  (endoplasmic reticulum)
   Genes: AMACR

37. 3alpha,7alpha,12alpha-trihydroxy-5beta-cholestanoate:CoA ligase (AMP-forming), EC 6.2.1.7
   3alpha,7alpha,12alpha-trihydroxy-5beta-cholestanate + ATP + CoA → 25(R)THCA-CoA + AMP + PPi  (peroxisome)
   Genes: SLC27A2 or SLC27A5

38. 3alpha,7alpha,12alpha-trihydroxy-5beta-cholestan-26-oyl-CoA 25-epimerase, EC 5.1.99.4
   25(R)THCA-CoA → 25(S)THCA-CoA  (peroxisome)
   Genes: AMACR
   Evidence: PMID 11864182, 11060344, 10709654, 11060344, 11060344

39. MAR01638, EC 1.3.3.6, 1.17.99.-
   25(S)THCA-CoA + FADH2 + O2 → 3alpha,7alpha,12alpha-trihydroxy-5beta-cholest-24-enoyl-CoA + FAD + 2 H2O  (peroxisome)
   Genes: ACOX1 or ACOX3

40. (24R,25R)-3alpha,7alpha,12alpha,24-tetrahydroxy-5beta-cholestanoyl-CoA hydro-lyase [(24E)-3alpha,7alpha,12alpha-trihydroxy-5beta-cholest-24-enoyl-CoA-forming], EC 4.2.1.107
   3alpha,7alpha,12alpha-trihydroxy-5beta-cholest-24-enoyl-CoA + H2O → (24R,25R)3alpha,7alpha,12alpha,24-tetrahydroxy-5beta-cholestanoyl-CoA  (peroxisome)
   Genes: HSD17B4 or ACAA1 or EHHADH
   Evidence: PMID 8902629

41. (24R,25R)-3alpha,7alpha,12alpha,24-tetrahydroxy-5beta-cholestanoyl-CoA:NAD+ oxidoreductase, EC 1.1.1.35, 1.1.1.211
   (24R,25R)3alpha,7alpha,12alpha,24-tetrahydroxy-5beta-cholestanoyl-CoA + NAD+ → 3alpha,7alpha,12alpha-trihydroxy-5beta-24-oxocholestanoyl-CoA + H+ + NADH  (peroxisome)
   Genes: HSD17B4 or ACAA1 or EHHADH
   Evidence: PMID 11330072

42. 3alpha,7alpha,12alpha-trihydroxy-5beta-cholanoyl-CoA:propanoyl-CoA C-acyltransferase, EC 2.3.1.176, 2.3.1.16
   3alpha,7alpha,12alpha-trihydroxy-5beta-24-oxocholestanoyl-CoA + CoA → choloyl-CoA + propanoyl-CoA  (peroxisome)
   Genes: MYO5B or ACAA1 or SCP2
   Evidence: PMID 1121274, 11356164, 6378901

43. choloyl-CoA hydrolase, EC 3.1.2.27
   choloyl-CoA + H2O → cholate + CoA + H+  (peroxisome)
   Genes: ACOT8
   Evidence: PMID 11454857, 10944470, 10817395, 11673457

44. Choloyl-CoA:glycine N-choloyltransferase, EC 2.3.1.65
   choloyl-CoA + taurine → CoA + taurocholate  (peroxisome)
   Genes: BAAT
   Evidence: PMID 10884298, 12239217, 12543708, 15026425, 3741411, 6884990

45. Bile Acid Coenzyme A: Amino Acid N-Acyltransferase, EC 2.3.1.65
   choloyl-CoA + glycine → CoA + glycocholate  (peroxisome)
   Genes: BAAT

46. Hydroxysteroid (17-Beta) Dehydrogenase 4, EC 3.10.1.1
   3alpha,7alpha,12alpha-trihydroxy-5beta-cholest-24-enoyl-CoA + H+ + NADPH + O2 → 3alpha,7alpha,12alpha-trihydroxy-5beta-24-oxocholestanoyl-CoA + H2O + NADP+  (peroxisome)
   Genes: HSD17B4

47. MAR01639, EC 1.3.3.6, 1.17.99.-
   25(S)THCA-CoA + O2 → 3alpha,7alpha,12alpha-trihydroxy-5beta-cholest-24-enoyl-CoA + H2O2  (peroxisome)
   Genes: ACOX1 or ACOX3
   Evidence: PMID 11356170, 8943006

48. 3alpha,7alpha,12alpha-trihydroxy-5beta-cholestan-26-oyl-CoA 25-epimerase, EC 5.1.99.4
   25(R)THCA-CoA → 25(S)THCA-CoA  (mitochondria)
   Genes: AMACR
   Evidence: PMID 11864182, 11060344, 10709654, 11060344, 11060344

49. MAR01637, EC 1.3.3.6, 1.17.99.-
   25(S)THCA-CoA + O2 → 3alpha,7alpha,12alpha-trihydroxy-5beta-cholest-24-enoyl-CoA + H2O2  (mitochondria)
   Genes: ACOX1 or ACOX3
   Evidence: PMID 10709654

50. 3alpha,7alpha,12alpha-trihydroxy-5beta-cholanoyl-CoA:propanoyl-CoA C-acyltransferase, EC 2.3.1.176, 2.3.1.16
   3alpha,7alpha,12alpha-trihydroxy-5beta-24-oxocholestanoyl-CoA + CoA → choloyl-CoA + propanoyl-CoA  (mitochondria)
   Genes: MYO5B or ACAA1 or SCP2
   Evidence: PMID 1121274, 11356164, 6378901

51. choloyl-CoA hydrolase, EC 3.1.2.27
   choloyl-CoA + H2O → cholate + CoA + H+  (mitochondria)
   Genes: ACOT8
   Evidence: PMID 11454857, 10944470, 10817395, 11673457

52. MAR03799, EC 3.1.2.2
   H2O + propanoyl-CoA → CoA + H+ + propanoate  (mitochondria)
   Genes: ACOT2 or ACOT4 or ACOT7 or BAAT
   Evidence: PMID 11013297, 11013297

53. Propionyl Coenzyme A C2-Trimethyltridecanoyltransferase, EC 2.3.1.154
   CoA + O2 + 25(R)DHCA-CoA ⇌ H2O + propanoyl-CoA + chenodeoxycholoyl-CoA  (mitochondria)
   Genes: SCP2
   Evidence: PMID 10706581

54. Palmitoyl Coenzyme A Hydrolase, EC 3.1.2.2
   H2O + chenodeoxycholoyl-CoA ⇌ CoA + H+ + Chenodeoxycholate  (mitochondria)
   Genes: ACOT2 or ACOT7
   Evidence: PMID 10817395, 10944470, 11454857, 11673457

55. MAR01659
   ATP [cytosol] + choloyl-CoA [cytosol] + H2O [cytosol] → ADP [cytosol] + choloyl-CoA [peroxisome] + H+ [cytosol] + Pi [cytosol]
   Genes: (SSR4 and IDH3G) or BCAP31 or SLC6A8 or L1CAM or PLXNB3 or SRPK3 or DUSP9 or PDZD4 or ABCD1 or PNCK
   Evidence: PMID 18619829

56. choloyl-CoA hydrolase, EC 3.1.2.27
   choloyl-CoA + H2O → cholate + CoA + H+  (cytosol)
   Genes: ACOT8
   Evidence: PMID 10884298

57. MAR01830, EC 1.14.13.17
   cholate + H2O + NADP+ → 3alpha,12alpha-dihydroxy-5beta-cholanate + H+ + NADPH + O2  (cytosol)
   Genes: CYP7A1
   Evidence: PMID 12393855, 11344576

58. MAR01832, EC 6.2.1.7
   3alpha,12alpha-dihydroxy-5beta-cholanate + ATP + CoA ⇌ AMP + deoxycholoyl-CoA + PPi  (cytosol)
   Genes: SLC27A2 or SLC27A5
   Evidence: PMID 6639941

59. MAR01835, EC 2.3.1.65
   CoA + H+ + taurodeoxycholate ⇌ deoxycholoyl-CoA + taurine  (cytosol)
   Genes: BAAT
   Evidence: PMID 11980911, 11980911, 10884298

60. MAR10069
   deoxycholoyl-CoA + glycine → CoA + glycodeoxycholate  (cytosol)

61. Glycodeoxycholate amidohydrolase, EC 3.5.1.24
   3alpha,12alpha-dihydroxy-5beta-cholanate + glycine + H+ ⇌ glycodeoxycholate + H2O  (cytosol)

62. Glycodeoxycholic acid sulfotransferase, EC 2.8.2.14
   glycodeoxycholate + PAPS → H+ + PAP + Glycodeoxycholic acid 3-sulfate  (cytosol)
   Genes: SULT2A1
   Evidence: PMID 16949895, 19131563, 25210150

63. 3'-Phosphoadenylylsulfate:taurolithocholate sulfotransferase, EC 2.8.2.14
   PAPS + taurolithocholate ⇌ H+ + PAP + sulfotaurolithocholate  (cytosol)
   Genes: SULT2A1

64. Choloyl-CoA:glycine N-choloyltransferase, EC 2.3.1.65
   choloyl-CoA + taurine → CoA + taurocholate  (cytosol)
   Genes: BAAT
   Evidence: PMID 10884298, 12239217, 12543708, 15026425, 3741411, 6884990

65. Taurocholic acid sulfotransferase, EC 2.8.2.14
   PAPS + taurocholate → H+ + PAP + Taurocholic acid 3-sulfate  (cytosol)
   Genes: SULT2A1
   Evidence: PMID 16949895, 19131563, 25210150

66. 3alpha,7alpha-dihydroxy-5beta-cholanoyl-CoA:taurine N-choloyltransferase, EC 2.3.1.65
   chenodeoxycholoyl-CoA + taurine → CoA + taurochenodeoxycholate  (cytosol)
   Genes: BAAT
   Evidence: PMID 12810727, 6884990

67. Taurochenodeoxycholic acid 6alpha-hydroxylase, EC 1.14.13.97
   NADPH + O2 + taurochenodeoxycholate → H2O + NADP+ + Taurohyocholic acid; N-(3alpha,6alpha,7alpha-Trihydroxy-5beta-cholan-24-oyl)taurine  (cytosol)
   Genes: CYP3A4
   Evidence: PMID 10216279, 17263554

68. Taurochenodeoxycholic acid sulfotransferase, EC 2.8.2.14
   PAPS + taurochenodeoxycholate → H+ + PAP + Taurochenodeoxycholic acid 3-sulfate  (cytosol)
   Genes: SULT2A1
   Evidence: PMID 16949895, 19131563, 25210150

69. MAR01841, EC 6.2.1.-, 2.3.1.65
   AMP + H+ + PPi + taurolithocholate ⇌ ATP + lithocholate + taurine  (cytosol)
   Genes: BAAT
   Evidence: PMID 11980911, 11980911

70. lithocholate,[reduced NADPH---hemoprotein reductase]:oxygen oxidoreductase (6alpha-hydroxylating), EC 1.14.13.97
   2 H+ + lithocholate + NADPH + O2 → H2O + hyodeoxycholate + NADP+  (cytosol)
   Genes: CYP3A4

71. UDP-Glucuronosyltransferase (UGT) cytosolic (hyodeoxycholic acid), EC 2.4.1.17
   hyodeoxycholate + UDP-glucuronate → H+ + UDP + Hyodeoxycholic acid-6glucuronide, HDCA-6G  (cytosol)
   Genes: UGT2B4
   Evidence: PMID 10529008, 8244999, 23756265

72. MAR10121, EC 6.2.1.7
   ATP + CoA + hyodeoxycholate → AMP + H+ + PPi + hyodeoxycholoyl-CoA  (cytosol)

73. MAR10122
   H2O + hyodeoxycholoyl-CoA → CoA + hyodeoxycholate  (cytosol)

74. MAR10123
   taurine + hyodeoxycholoyl-CoA → CoA + H+ + tauro-hyodeoxycholic acid  (cytosol)

75. MAR10124
   glycine + hyodeoxycholoyl-CoA → CoA + H+ + glycohyodeoxycholic acid  (cytosol)

76. MAR01844, EC 6.2.1.-, 2.3.1.65
   AMP + glycolithocholate + H+ + PPi ⇌ ATP + glycine + lithocholate  (cytosol)
   Genes: BAAT
   Evidence: PMID 11980911, 11980911

77. Choloyl-CoA:glycine N-choloyltransferase, EC 2.3.1.65
   choloyl-CoA + glycine → CoA + glycocholate  (cytosol)
   Genes: BAAT
   Evidence: PMID 10884298, 12239217, 12543708, 15026425, 3741411, 6884990

78. Glycocholic acid sulfotransferase, EC 2.8.2.14
   glycocholate + PAPS → H+ + PAP + Glycocholic acid 3-sulfate  (cytosol)
   Genes: SULT2A1
   Evidence: PMID 16949895, 19131563, 25210150

79. 3alpha,7alpha-dihydroxy-5beta-cholanoyl-CoA:glycine N-choloyltransferase, EC 2.3.1.65
   chenodeoxycholoyl-CoA + glycine → CoA + glycochenodeoxycholate  (cytosol)
   Genes: BAAT
   Evidence: PMID 12810727, 6884990

80. Glycochenodeoxycholic acid sulfotransferase, EC 2.8.2.14
   glycochenodeoxycholate + PAPS → H+ + PAP + Glycochenodeoxycholic acid 3-sulfate  (cytosol)
   Genes: SULT2A1
   Evidence: PMID 16949895, 19131563, 25210150

81. Formation of Glycoursodeoxycholate
   glycine + Ursodeoxycholyl Coenzyme A → CoA + glycoursodeoxycholate  (cytosol)
   Genes: BAAT
   Evidence: PMID 11344576, 6631218

82. Transport of Bile Acid, Glycoursodeoxycholate, Active Transport
   ATP [cytosol] + glycoursodeoxycholate [cytosol] + H2O [cytosol] → ADP [cytosol] + glycoursodeoxycholate [extracellular] + H+ [cytosol] + Pi [cytosol]
   Genes: ABCC11 or ABCC3 or ABCB11
   Evidence: PMID 19498215

83. Glycoursodeoxycholic acid sulfotransferase, EC 2.8.2.14
   glycoursodeoxycholate + PAPS → H+ + PAP + Glycoursodeoxycholic acid 3-sulfate  (cytosol)
   Genes: SULT2A1
   Evidence: PMID 16949895, 19131563, 25210150

84. MAR10108
   glycine + hyocholoyl-CoA → CoA + H+ + glycohyocholic acid  (cytosol)
   Evidence: PMID 12810727, 6884990

85. MAR10114
   glycine + dehydrocholoyl-CoA → CoA + H+ + glycodehydrocholic acid  (cytosol)
   Evidence: PMID 12810727, 6884990

86. MAR10131
   glycine + ursodeoxycholoyl-CoA → CoA + glycoursodeoxycholate  (cytosol)

87. 3-dehydro-lithocholic acid formation, EC 1.14.13.97
   H+ + lithocholate + NADPH + O2 → 2 H2O + NADP+ + 3-dehydro-Lithocholate  (cytosol)
   Genes: CYP3A4
   Evidence: PMID 15708356, 17263554

88. Lithocholic acid sulfotransferase, EC 2.8.2.14
   lithocholate + PAPS → H+ + PAP + Lithocholic acid 3-sulfate  (cytosol)
   Genes: SULT2A1
   Evidence: PMID 16949895, 19131563, 25210150

89. hypotaurine:NAD+ oxidoreductase, EC 1.8.1.3
   H+ + NADH + taurine → H2O + hypotaurine + NAD+  (cytosol)
   Evidence: PMID 13979247, 16680556, 7295801 Closed in the default model.

90. MAR08759
   2 hypotaurine + O2 → 2 taurine  (cytosol) Closed in the default model.

91. Formation of Tauroursodeoxycholate
   taurine + Ursodeoxycholyl Coenzyme A → CoA + tauroursodeoxycholate  (cytosol)
   Genes: BAAT
   Evidence: PMID 11344576, 6631218

92. Transport of Bile Acid, Tauroursodeoxycholate, Active Transport
   ATP [cytosol] + H2O [cytosol] + tauroursodeoxycholate [cytosol] → ADP [cytosol] + H+ [cytosol] + Pi [cytosol] + tauroursodeoxycholate [extracellular]
   Genes: ABCC11 or ABCC3 or ABCB11
   Evidence: PMID 19498215

93. Tauroursodeoxycholic acid sulfotransferase, EC 2.8.2.14
   PAPS + tauroursodeoxycholate → H+ + PAP + Tauroursodeoxycholic acid 3-sulfate  (cytosol)
   Genes: SULT2A1
   Evidence: PMID 16949895, 19131563, 25210150

94. MAR10093
   taurine + alpha-muricholoyl-CoA → CoA + H+ + tauro-alpha-muricholic acid  (cytosol)
   Evidence: PMID 12810727, 6884990

95. MAR10096
   taurine + beta-muricholoyl-CoA → CoA + H+ + tauro-beta-muricholic acid  (cytosol)
   Evidence: PMID 12810727, 6884990

96. MAR10099
   taurine + omega-muricholoyl-CoA → CoA + H+ + tauro-omega-muricholic acid  (cytosol)
   Evidence: PMID 12810727, 6884990

97. MAR10107
   taurine + hyocholoyl-CoA → CoA + H+ + taurohyocholic acid  (cytosol)
   Evidence: PMID 12810727, 6884990

98. MAR10113
   taurine + dehydrocholoyl-CoA → CoA + H+ + taurodehydrocholic acid  (cytosol)
   Evidence: PMID 12810727, 6884990

99. MAR10130
   taurine + ursodeoxycholoyl-CoA → CoA + tauroursodeoxycholate  (cytosol)

100. 3-dehydro-deoxycholic acid formation, EC 1.14.13.97
   3alpha,12alpha-dihydroxy-5beta-cholanate + H+ + NADPH + O2 → 2 H2O + NADP+ + 3-dehydro-Deoxycholate  (cytosol)
   Genes: CYP3A4
   Evidence: PMID 15708356, 17263554

101. Deoxycholic acid sulfotransferase, EC 2.8.2.14
   3alpha,12alpha-dihydroxy-5beta-cholanate + PAPS → H+ + PAP + Deoxycholic acid 3-sulfate  (cytosol)
   Genes: SULT2A1
   Evidence: PMID 16949895, 19131563, 25210150

102. 3-dehydrocholic acid formation, EC 1.14.13.97
   cholate + H+ + NADPH + O2 → 2 H2O + NADP+ + 3-Dehydrocholic acid; 3oxo-7alpha,12alpha-Dihydroxy-5beta-cholan-24-oic acid  (cytosol)
   Genes: CYP3A4
   Evidence: PMID 15708356, 17263554

103. Cholic acid sulfotransferase, EC 2.8.2.14
   cholate + PAPS → H+ + PAP + Cholic acid 3-sulfate  (cytosol)
   Genes: SULT2A1
   Evidence: PMID 16949895, 19131563, 25210150

104. MAR01682, EC 1.14.13.15
   5beta-cholestane-3alpha,7alpha-diol + H+ + NADPH + O2 → 5beta-cholestane-3alpha,7alpha,26-triol + H2O + NADP+  (mitochondria)
   Genes: CYP27A1
   Evidence: PMID 1708392, 2019602, 9660774

105. MAR01685, EC 1.14.13.15
   5beta-cholestane-3alpha,7alpha,26-triol + NADP+ → 3alpha,7alpha-dihydroxy-5beta-cholestan-26-al + H+ + NADPH  (mitochondria)
   Genes: CYP27A1
   Evidence: PMID 1708392, 9660774

106. MAR01693, EC 1.14.13.15
   3alpha,7alpha-dihydroxy-5beta-cholestan-26-al + NADPH + O2 → 3alpha,7alpha-dihydroxy-5beta-cholestanate + H2O + NADP+  (mitochondria)
   Genes: CYP27A1
   Evidence: PMID 1708392, 9660774

107. MAR02891, EC 1.14.13.67
   3alpha,7alpha-dihydroxy-5beta-cholestan-26-al + H2O + NADP+ ⇌ 3alpha,7alpha-dihydroxy-5beta-cholestanate + 2 H+ + NADPH  (mitochondria)
   Genes: CYP27A1
   Evidence: PMID 9660774

108. MAR02885, EC 1.5.3.11
   5beta-cholestane-3alpha,7alpha,26-triol + NAD+ ⇌ 3alpha,7alpha-dihydroxy-5beta-cholestan-26-al + H+ + NADH  (mitochondria)
   Genes: CYP27A1
   Evidence: PMID 9660774

109. 5-Beta-Cytochrome P450, Family 27, Subfamily A, Polypeptide 1, EC 1.14.13.15
   5beta-cholestane-3alpha,7alpha,26-triol + H+ + NADPH + O2 → 3alpha,7alpha-dihydroxy-5beta-cholestan-26-al + 2 H2O + NADP+  (mitochondria)
   Genes: CYP27A1

110. MAR01687, EC 1.14.15.15
   5beta-cholestane-3alpha,7alpha-diol + H+ + NADPH + O2 → 5beta-cholestane-3alpha,7alpha,27-triol + H2O + NADP+  (mitochondria)
   Genes: CYP27A1
   Evidence: PMID 11454857

111. MAR01689, EC 1.14.15.15
   5beta-cholestane-3alpha,7alpha,27-triol + NAD+ → 3alpha,7alpha-dihydroxy-5beta-cholestan-27-al + H+ + NADH  (mitochondria)
   Genes: CYP27A1
   Evidence: PMID 9660774

112. MAR01691, EC 1.14.13.15
   3alpha,7alpha-dihydroxy-5beta-cholestan-27-al + H2O + NADP+ → 3alpha,7alpha-dihydroxy-5beta-cholestanate + 2 H+ + NADPH  (mitochondria)
   Genes: CYP27A1
   Evidence: PMID 9660774

113. 3alpha,7alpha-dihydroxy-5beta-cholestanate:CoA ligase (AMP-forming), EC 6.2.1.28, 6.2.1.7
   3alpha,7alpha-dihydroxy-5beta-cholestanate + ATP + CoA → 25(R)DHCA-CoA + AMP + PPi  (endoplasmic reticulum)
   Genes: SLC27A2 or SLC27A5
   Evidence: PMID 10198260, 12543708, 3183523

114. Alpha-Methylacyl Coenzyme A Racemase (Reductase), EC 5.1.99.4
   25(R)DHCA-CoA + 0.5 O2 → H2O + 3alpha,7alpha-dihydroxy-5beta-cholest-24-enoyl-CoA  (endoplasmic reticulum)
   Genes: AMACR

115. 3alpha,7alpha-dihydroxy-5beta-cholestanate:CoA ligase (AMP-forming), EC 6.2.1.28, 6.2.1.7
   3alpha,7alpha-dihydroxy-5beta-cholestanate + ATP + CoA → 25(R)DHCA-CoA + AMP + PPi  (peroxisome)
   Genes: SLC27A2 or SLC27A5
   Evidence: PMID 10198260, 12543708, 3183523

116. 3alpha,7alpha-dihydroxy-5beta-cholestanoyl-CoA 25-epimerase, EC 5.1.99.4
   25(R)DHCA-CoA ⇌ 25(S)DHCA-CoA  (peroxisome)
   Genes: AMACR
   Evidence: PMID 7649182, 11060344, 10655068

117. MAR01704, EC 1.17.99.3
   25(S)DHCA-CoA + O2 → 3alpha,7alpha-dihydroxy-5beta-cholest-24-enoyl-CoA + H2O2  (peroxisome)
   Genes: ACOX2
   Evidence: PMID 8943006, 8387517

118. (24R,25R)-3alpha,7alpha,24-trihydroxy-5beta-cholestanoyl-CoA hydro-lyase [(24E)-3alpha,7alpha-Dihydroxy-5beta-cholest-24-enoyl-CoA-forming], EC 4.2.1.107
   3alpha,7alpha-dihydroxy-5beta-cholest-24-enoyl-CoA + H2O → (24R,25R)3alpha,7alpha,24-trihydroxy-5beta-cholestanoyl-CoA  (peroxisome)
   Genes: HSD17B4 or ACAA1 or EHHADH
   Evidence: PMID 8902629